One subsystem of 1095769.4 (emmamglass/ProbioticsAndWomensHealth), a genome-scale metabolic model of Noviherbaspirillum massiliense JC206: 4 reactions and 1 gene.
The model file names no subsystems; reactions are grouped by the subsystem or pathway that their identifiers have in BiGG, VMH, KEGG or MetaCyc, so a group may be only a fragment of its pathway.
The model names genes by KEGG entries, such as hhy:Halhy_6584. These are probably homologs, not this organism's own genes.

1. 5alpha-cholest-7-en-3beta-ol, NAD(P)H:oxygen 5-oxidoreductase, EC 1.14.21.6
   Episterol + NADP <=> 5-Dehydroepisterol + NADPH + H+  (cytosol)
   Genes: hhy:Halhy_6584

2. R07491, EC 1.14.21.6, 1.3.3.-
   Episterol <=> 2 H+ + 5-Dehydroepisterol  (cytosol)
   Genes: hhy:Halhy_6584

3. rxn07317, EC 1.14.21.6
   delta7-Avenasterol <=> 5-Dehydroavenasterol + 2 H+  (cytosol)
   Genes: hhy:Halhy_6584

4. Delta7-Sterol-C5(6)-Desaturase, EC 1.14.21.6
   Lathosterol + NADPH + O2 + H+ => Provitamin D3 + 2 H2O + NADP  (cytosol)
   Genes: hhy:Halhy_6584

Subsystem: Steroid biosynthesis